Nonribosomal peptide structures - Sphingopyxis sp. EG6
KEGG pathway speg01054
Organism: Sphingopyxis sp. EG6 (Prokaryotes > Bacteria > Alphaproteobacteria > Sphingopyxis)
The steps and any description are KEGG's general ones. This genome's genes are matched to them by orthology.
Only part of this genome's gene assignments is listed here.
Class: Metabolism > Metabolism of terpenoids and polyketides

[Genes]
SPYCW_1241: aspartate racemase [K01779; EC 5.1.1.13]
